A KEGG organism pathway
Organism: Variovorax sp. 38R (Prokaryotes > Bacteria > Betaproteobacteria > Variovorax)
Genes are placed on KEGG's reference pathway by orthology. The organism may not use every step.
Only part of this genome's gene assignments is listed here.

Reactions:
- 5,10-Methylenetetrahydrofolate <=> 5,10-Methenyltetrahydrofolate. 5,10-Methylenetetrahydrofolate + NADP+ <=> 5,10-Methenyltetrahydrofolate + NADPH (R01220, EC 1.5.1.5). Catalysed by methylenetetrahydrofolate dehydrogenase (NADP+) / methenyltetrahydrofolate cyclohydrolase: folD (IG196_17930).
- 5,10-Methenyltetrahydrofolate <=> 10-Formyltetrahydrofolate. 5,10-Methenyltetrahydrofolate + H2O <=> 10-Formyltetrahydrofolate + H+ (R01655, EC 3.5.4.9). Catalysed by methylenetetrahydrofolate dehydrogenase (NADP+) / methenyltetrahydrofolate cyclohydrolase: folD.
- Tetrahydrofolate <=> 5,10-Methylenetetrahydrofolate. [Protein]-S8-aminomethyldihydrolipoyllysine + Tetrahydrofolate <=> Dihydrolipoylprotein + 5,10-Methylenetetrahydrofolate + Ammonia (R04125, EC 2.1.2.10). Catalysed by glycine cleavage system T protein (aminomethyltransferase): gcvT (IG196_11465).
- 5,10-Methylenetetrahydrofolate => 5-Methyltetrahydrofolate. 5-Methyltetrahydrofolate + NAD+ <=> 5,10-Methylenetetrahydrofolate + NADH + H+ (R07168, EC 1.5.1.54). Catalysed by methylenetetrahydrofolate reductase (NADH): metF (IG196_27035).
- 5,10-Methenyltetrahydrofolate => Folinic acid. Folinic acid <=> 5,10-Methenyltetrahydrofolate + H2O (R02300, EC 2.1.2.10). Catalysed by glycine cleavage system T protein (aminomethyltransferase): gcvT.
- 5,10-Methenyltetrahydrofolate => Tetrahydrofolate. 5'-Phosphoribosylglycinamide + 5,10-Methenyltetrahydrofolate + H2O <=> 5'-Phosphoribosyl-N-formylglycinamide + Tetrahydrofolate (R04326, EC 2.1.2.2). Catalysed by phosphoribosylglycinamide formyltransferase 1: IG196_05315.
- 10-Formyltetrahydrofolate => Tetrahydrofolate. 10-Formyltetrahydrofolate + H2O <=> Formate + Tetrahydrofolate (R00944, EC 3.5.1.10). Catalysed by formyltetrahydrofolate deformylase: purU (IG196_27615).
- 10-Formyltetrahydrofolate <=> Tetrahydrofolate. 10-Formyltetrahydrofolate + 5'-Phosphoribosylglycinamide <=> Tetrahydrofolate + 5'-Phosphoribosyl-N-formylglycinamide (R04325, EC 2.1.2.2). Catalysed by phosphoribosylglycinamide formyltransferase 1: IG196_05315.
- 10-Formyltetrahydrofolate <=> Tetrahydrofolate. 10-Formyltetrahydrofolate + 1-(5'-Phosphoribosyl)-5-amino-4-imidazolecarboxamide <=> Tetrahydrofolate + 1-(5'-Phosphoribosyl)-5-formamido-4-imidazolecarboxamide (R04560, EC 2.1.2.3). Catalysed by phosphoribosylaminoimidazolecarboxamide formyltransferase / IMP cyclohydrolase: purH (IG196_26390).

Other genes on the map:
- gcvP (IG196_11455): glycine cleavage system P protein (glycine dehydrogenase) [K00281; EC 1.4.4.2]
- lpdA (IG196_17845): dihydrolipoyl dehydrogenase [K00382; EC 1.8.1.4]
- lpdA (IG196_17900): dihydrolipoyl dehydrogenase [K00382; EC 1.8.1.4]
- gcvH (IG196_11460): glycine cleavage system H protein [K02437]

Name of this pathway: One carbon pool by folate - Variovorax sp. 38R
KEGG pathway vav00670
Class: Metabolism > Metabolism of cofactors and vitamins

Modules complete in this genome:
- Glycine cleavage system (M00621)
